One subsystem of GCA_006742065.1 (dienerlab/2026_strain_course), a genome-scale metabolic model of an organism or community that the file does not name: 3 reactions and 1 gene.

- H+ + NADH + Maleylacetate -> NAD + 3-Oxoadipate in the cytosol. 3-oxoadipate:NAD+ oxidoreductase (EC 1.3.1.32), encoded by AP019716_1_2358.
- H+ + NADPH + Maleylacetate -> NADP + 3-Oxoadipate in the cytosol. 3-oxoadipate:NADP+ oxidoreductase (EC 1.3.1.32), encoded by AP019716_1_2358.
- H+ + NADH + 5-Methylmaleylacetate -> NAD + 2-Methyl-3-oxoadipate in the cytosol. maleylacetate reductase (EC 1.3.1.32), encoded by AP019716_1_2358.

Subsystem: 4-aminophenol degradation